One subsystem of AGORA2 Streptococcus pneumoniae MLV 016, a genome-scale metabolic model of Streptococcus pneumoniae MLV 016, version 2.01: 6 reactions and 5 genes.

reaction | equation | compartment | EC | gene rule | PMID
glutamate racemase | D-Glutamate <-> L-glutamate | cytosol | 5.1.1.3 | 453366.3.27.peg | -
L-Alanine Transaminase | 2-Oxoglutarate + L-alanine <-> L-glutamate + Pyruvate | cytosol | 2.6.1.2 | 453366.3.1631.peg | -
Glutamine Synthetase | ATP + L-glutamate + Ammonium -> ADP + L-glutamine + H+ + phosphate | cytosol | 6.3.1.2 | 453366.3.2225_18.peg | -
L-Glutamate:NADP+ oxidoreductase (transaminating) | 2 L-glutamate + NADP+ <-> 2-Oxoglutarate + L-glutamine + H+ + NADPH | cytosol | 1.4.1.13 | unknown gene and SPMLV016_RS06645 | -
glutamate dehydrogenase (NADP) | L-glutamate + H2O + NADP+ <-> 2-Oxoglutarate + H+ + NADPH + Ammonium | cytosol | 1.4.1.4 | 453366.3.813_8.peg | -
1-pyrroline-5-carboxylate dehydrogenase | 1-Pyrroline-5-carboxylate + 2 H2O + NAD+ -> L-glutamate + H+ + NADH | cytosol | 1.5.1.12 | - | -

Genes: 453366.3.1631.peg, 453366.3.2225_18.peg, 453366.3.813_8.peg, SPMLV016_RS06645, 453366.3.27.peg

Subsystem: Glutamate metabolism